One subsystem of Shewanella_baltica_S30_bc25__testmultiplegenomes_RAST_fbamodel_SEED_model (TheMEMOLab/SalmonMicrobialGenomeAtlas_SMGA), a genome-scale metabolic model of Shewanella baltica: 6 reactions and 15 genes.
The model file names no subsystems; reactions are grouped by the subsystem or pathway that their identifiers have in BiGG, VMH, KEGG or MetaCyc, so a group may be only a fragment of its pathway.

1. gamma-L-Glutamyl-L-cysteine:glycine ligase (ADP-forming), EC 6.3.2.3
   ATP + Glycine + gamma-Glutamylcysteine => ADP + Phosphate + GSH + H+  (cytosol_0)
   Genes: Shewanella_baltica_S30_bc25__testmultiplegenomes.RAST.CDS.3779

2. Glutathione:hydrogen-peroxide oxidoreductase, EC 1.11.1.9
   H2O2 + 2 GSH => 2 H2O + Oxidized glutathione  (cytosol_0)
   Genes: Shewanella_baltica_S30_bc25__testmultiplegenomes.RAST.CDS.1346 or Shewanella_baltica_S30_bc25__testmultiplegenomes.RAST.CDS.3190

3. glutathione gamma glutamylaminopeptidase, EC 2.3.2.2, 3.4.19.13
   H2O + GSH <=> L-Glutamate + Cys-Gly  (cytosol_0)
   Genes: Shewanella_baltica_S30_bc25__testmultiplegenomes.RAST.CDS.1738 or Shewanella_baltica_S30_bc25__testmultiplegenomes.RAST.CDS.673

4. L-Glutamate:L-cysteine gamma-ligase (ADP-forming), EC 6.3.2.2
   ATP + L-Glutamate + L-Cysteine => ADP + Phosphate + H+ + gamma-Glutamylcysteine  (cytosol_0)
   Genes: Shewanella_baltica_S30_bc25__testmultiplegenomes.RAST.CDS.3462

5. L cysteinylglycine dipeptidase, EC 3.4.11.1, 3.4.11.2, 3.4.11.23
   H2O + Cys-Gly <=> Glycine + L-Cysteine  (cytosol_0)
   Genes: Shewanella_baltica_S30_bc25__testmultiplegenomes.RAST.CDS.3073 or (Shewanella_baltica_S30_bc25__testmultiplegenomes.RAST.CDS.2039 or Shewanella_baltica_S30_bc25__testmultiplegenomes.RAST.CDS.2535) or (Shewanella_baltica_S30_bc25__testmultiplegenomes.RAST.CDS.2493 or Shewanella_baltica_S30_bc25__testmultiplegenomes.RAST.CDS.923) or (Shewanella_baltica_S30_bc25__testmultiplegenomes.RAST.CDS.887 or Shewanella_baltica_S30_bc25__testmultiplegenomes.RAST.CDS.3278) or (Shewanella_baltica_S30_bc25__testmultiplegenomes.RAST.CDS.2535 or Shewanella_baltica_S30_bc25__testmultiplegenomes.RAST.CDS.2039) or Shewanella_baltica_S30_bc25__testmultiplegenomes.RAST.CDS.3741

6. glutathione:NADP+ oxidoreductase, EC 1.6.4.2, 1.8.1.7
   NADP + 2 GSH => NADPH + H+ + Oxidized glutathione  (cytosol_0)
   Genes: Shewanella_baltica_S30_bc25__testmultiplegenomes.RAST.CDS.4526

Subsystem: Glutathione metabolism